# Triacylglycerol Degradation TG(22:0/22:1(13Z)/20:1(11Z)) (SMP0014049, PW014913)

Organism: Arabidopsis thaliana
Category: Metabolic

## Description
In higher plants, the primary seed storage reserve is triacylglycerol rather than carbohydrates. Thus, triacylglycerol degradation is an important pathway from which plants obtain energy for growth. First, triacylglycerol lipase, an enzyme localized to the oil body (storage vacuole) membrane, catalyzes the conversion of a triglyceride into a 1,2-diglyceride. Second, the predicted enzyme diglyceride lipase (coloured orange in the image) is theorized to catalyze the conversion of a 1,2-diglyceride iinto a 2-acylglycerol. Third, a 2-acylglycerol is spontaneously converted into a 1-monoglyceride. Fourth, acylhydrolase catalyzes the conversion of a 1-monoglyceride into glycerol. Fifth, glycerol kinase catalyzes the conversion of glycerol into glycerol 3-phosphate. Sixth, glycerol-3-phosphate dehydrogenase (coloured dark green in the image), localized to the mitochondrial inner membrane, catalyzes the conversion of glycerol 3-phosphate into glycerone phosphate.

## Reactions and transport
1. TG(22:0/22:1(13Z)/20:1(11Z)) + Water => Hydrogen Ion + DG(22:0/22:1(13Z)/0:0) + 11Z-Eicosenoic acid; catalysed by triacylglycerol lipase (SDP1); EC 3.1.1.3
2. Water + DG(22:0/22:1(13Z)/0:0) => MG(0:0/22:1(13Z)/0:0) + Hydrogen Ion + Behenic acid; catalysed by diglyceride lipase (?); EC 3.1.1.34/3.1.1.79
3. MG(0:0/22:1(13Z)/0:0) => MG(22:1(13Z)/0:0/0:0); spontaneous
4. Water + MG(22:1(13Z)/0:0/0:0) => Glycerol + Hydrogen Ion + Erucic acid; catalysed by acylhydrolase (DSEL); EC 3.1.1.23
5. Glycerol + Adenosine triphosphate <=> Adenosine diphosphate + Hydrogen Ion + Glycerol 3-phosphate; catalysed by glycerol kinase (NHO1); EC 2.7.1.30
6. Transport: Glycerol 3-phosphate [Cytosol] => Glycerol 3-phosphate [Mitochondrial Inner Membrane]; transporter: glycerol 3-phosphate transporter (?)
7. Glycerol 3-phosphate + an electron-transfer quinone => Glycerone phosphate + electron-transfer quinol; catalysed by glycerol-3-phosphate dehydrogenase (SDP6); EC 1.1.5.3

## Linked pathways
diacylglycerol and triacylglycerol biosynthesis via TG(22:0/22:1(13Z)/20:1(11Z))

## Proteins
glycerol kinase (NHO1, Q9M8L4); acylhydrolase (DSEL, O49523); glycerol 3-phosphate transporter (?, Z0Z000); glycerol-3-phosphate dehydrogenase (SDP6, Q9SS48); diglyceride lipase (?, Z0Z000); triacylglycerol lipase (SDP1, Q9LZA6)

## Metabolites
11Z-Eicosenoic acid; Adenosine diphosphate; Adenosine triphosphate; Behenic acid; DG(22:0/22:1(13Z)/0:0); Erucic acid; Glycerol; Glycerol 3-phosphate; Glycerone phosphate; Hydrogen Ion; MG(0:0/22:1(13Z)/0:0); MG(22:1(13Z)/0:0/0:0); TG(22:0/22:1(13Z)/20:1(11Z)); Water; an electron-transfer quinone; electron-transfer quinol

## References
PMID 22303259, PMID 21477884, PMID 14756771, PMID 12586344